1622.0 (lanl/friendlyNets): Galactose metabolism
Organism: Ligilactobacillus murinus
13 reactions and 12 genes.
The model file names no subsystems; reactions are grouped by the subsystem or pathway that their identifiers have in BiGG, VMH, KEGG or MetaCyc, so a group may be only a fragment of its pathway.

reaction | equation | compartment | EC | gene rule | PMID
ATP:D-tagatose-6-phosphate 1-phosphotransferase | D-Tagatose 6-phosphate + ATP → D-Tagatose 1,6-biphosphate + ADP + H+ | cytosol | 2.7.1.11, 2.7.1.144, 2.7.1.56 | QIA90382.1 | -
D-tagatose 1,6-bisphosphate D-glyceraldehyde-3-phosphate-lyase (glycerone-phosphate-forming) | D-Tagatose 1,6-biphosphate ⇌ Glycerone-phosphate + Glyceraldehyde3-phosphate | cytosol | 4.1.2.40 | QIA89548.1 | -
UDPglucose 4-epimerase | UDP-glucose ⇌ UDP-galactose | cytosol | 5.1.3.2 | QIA88943.1 | -
UDP-D-galactopyranose furanomutase | UDP-galactose ⇌ UDP-D-galacto-1,4-furanose | cytosol | 5.4.99.9 | QIA89361.1 | -
UDPglucose:alpha-D-galactose-1-phosphate uridylyltransferase | UDP-glucose + D-Galactose 1-phosphate ⇌ UDP-galactose + Glucose-1-phosphate | cytosol | 2.7.7.12 | QIA89854.1 or QIA90271.1 | -
N-Acetyl-D-galactosamine 6-phosphate amidohydrolase | N-Acetyl-D-galactosamine 6-phosphate + H2O ⇌ D-Galactosamine 6-phosphate + Acetate | cytosol | 3.5.1.25 | QIA89591.1 or QIA89557.1 | -
a-galactosidase (stachyose) | Stachyose + H2O → Galactose + Melitose | cytosol | 3.2.1.22 | QIA89855.1 | -
melibiose galactohydrolase | Melibiose + H2O ⇌ D-Glucose + Galactose | cytosol | 3.2.1.22 | QIA89855.1 | -
ATP:D-galactose 1-phosphotransferase | ATP + Galactose → ADP + H+ + D-Galactose 1-phosphate | cytosol | 2.7.1.6 | QIA89853.1 | -
UTP:alpha-D-galactose-1-phosphate uridylyltransferase | D-Galactose 1-phosphate + UTP → PPi + UDP-galactose | cytosol | 2.7.7.10 | QIA89854.1 or QIA90271.1 | -
Raffinose galactohydrolase | Melitose + H2O → Sucrose + Galactose | cytosol | 3.2.1.22 | QIA89855.1 | -
sucrose glucohydrolase | Sucrose + H2O → D-Glucose + D-Fructose | cytosol | 3.2.1.10, 3.2.1.20, 3.2.1.48 | QIA89102.1 or QIA89039.1 | -
rxn03838 | Manninotriose + H2O → Galactose + Melibiose | cytosol | 3.2.1.22 | QIA89855.1 | -

Genes: QIA90382.1, QIA88943.1, QIA89548.1, QIA89102.1, QIA89039.1, QIA89361.1, QIA89855.1, QIA89854.1, QIA90271.1, QIA89591.1, QIA89557.1, QIA89853.1